Pathway: Biosynthesis of nucleotide sugars - Sagittula sp. P11
KEGG pathway sagu01250
Organism: Sagittula sp. P11 (Prokaryotes > Bacteria > Alphaproteobacteria > Sagittula)
Projected from a reference pathway through KEGG orthologs, so not all of it need apply to this organism.
Class: Pathway map

## UDP-MurNAc biosynthesis, Fru-6P => UDP-MurNAc (module M00995, complete in this genome)
1) D-Fructose 6-phosphate => D-Glucosamine 6-phosphate. L-Glutamine + D-Fructose 6-phosphate <=> L-Glutamate + D-Glucosamine 6-phosphate (R00768, EC 2.6.1.16). Catalysed by glutamine---fructose-6-phosphate transaminase (isomerizing): glmS (CDO87_18730), CDO87_25730.
2) D-Glucosamine 6-phosphate => alpha-D-Glucosamine 1-phosphate. alpha-D-Glucosamine 1-phosphate <=> D-Glucosamine 6-phosphate (R02060, EC 5.4.2.10). Catalysed by phosphoglucosamine mutase: CDO87_01575.
3) alpha-D-Glucosamine 1-phosphate => N-Acetyl-alpha-D-glucosamine 1-phosphate. Acetyl-CoA + alpha-D-Glucosamine 1-phosphate <=> CoA + N-Acetyl-alpha-D-glucosamine 1-phosphate (R05332, EC 2.3.1.157). Catalysed by bifunctional UDP-N-acetylglucosamine pyrophosphorylase / glucosamine-1-phosphate N-acetyltransferase: glmU (CDO87_18735).
4) N-Acetyl-alpha-D-glucosamine 1-phosphate => UDP-N-acetyl-alpha-D-glucosamine. UTP + N-Acetyl-alpha-D-glucosamine 1-phosphate <=> Diphosphate + UDP-N-acetyl-alpha-D-glucosamine (R00416, EC 2.7.7.23). Catalysed by bifunctional UDP-N-acetylglucosamine pyrophosphorylase / glucosamine-1-phosphate N-acetyltransferase: glmU.
5) UDP-N-acetyl-alpha-D-glucosamine => UDP-N-acetyl-3-(1-carboxyvinyl)-D-glucosamine. Phosphoenolpyruvate + UDP-N-acetyl-alpha-D-glucosamine <=> UDP-N-acetyl-3-(1-carboxyvinyl)-D-glucosamine + Orthophosphate (R00660, EC 2.5.1.7). Catalysed by UDP-N-acetylglucosamine 1-carboxyvinyltransferase: murA (CDO87_16165).
6) UDP-N-acetyl-3-(1-carboxyvinyl)-D-glucosamine => UDP-N-acetylmuramate. UDP-N-acetylmuramate + NAD+ <=> UDP-N-acetyl-3-(1-carboxyvinyl)-D-glucosamine + NADH + H+ (R03191, EC 1.3.1.98). Catalysed by UDP-N-acetylmuramate dehydrogenase: CDO87_16960. Alternatively: UDP-N-acetylmuramate + NADP+ <=> UDP-N-acetyl-3-(1-carboxyvinyl)-D-glucosamine + NADPH + H+ (R03192, EC 1.3.1.98). Catalysed by UDP-N-acetylmuramate dehydrogenase: CDO87_16960.

## UDP-Glc biosynthesis, Glc => UDP-Glc (module M00549, complete in this genome)
1) alpha-D-Glucose => alpha-D-Glucose 6-phosphate. ATP + alpha-D-Glucose <=> ADP + alpha-D-Glucose 6-phosphate (R01786, EC 2.7.1.2). Catalysed by glucokinase: CDO87_00610.
2) alpha-D-Glucose 6-phosphate => D-Glucose 1-phosphate. D-Glucose 1-phosphate <=> alpha-D-Glucose 6-phosphate (R00959, EC 5.4.2.2). Catalysed by phosphoglucomutase: CDO87_11380.
3) D-Glucose 1-phosphate => UDP-glucose. UTP + D-Glucose 1-phosphate <=> Diphosphate + UDP-glucose (R00289, EC 2.7.7.9). Catalysed by UTP--glucose-1-phosphate uridylyltransferase: galU (CDO87_11275).

## UDP-GlcA/GalA biosynthesis, UDP-Glc => UDP-GlcA => UDP-GalA (module M00999, complete in this genome)
1) UDP-glucose => UDP-glucuronate. UDP-glucose + H2O + 2 NAD+ <=> UDP-glucuronate + 2 NADH + 2 H+ (R00286, EC 1.1.1.22). Catalysed by UDPglucose 6-dehydrogenase: CDO87_10740.
2) UDP-glucuronate <=> UDP-D-galacturonate (R01385, EC 5.1.3.6). Catalysed by UDP-glucuronate 4-epimerase: CDO87_26260.

## UDP-MurNAc biosynthesis, anhMurNAc => UDP-MurNAc (module M00996, partly present)
1) 1,6-Anhydro-N-acetyl-beta-muramate => N-Acetylmuramic acid 6-phosphate. ATP + 1,6-Anhydro-N-acetyl-beta-muramate + H2O <=> ADP + N-Acetylmuramic acid 6-phosphate (R12755, EC 2.7.1.170). Catalysed by anhydro-N-acetylmuramic acid kinase: CDO87_00985.
2) N-Acetylmuramic acid 6-phosphate => N-Acetylmuramate. Reaction R11785. No gene is listed for this step.
3) N-Acetylmuramate => N-Acetylmuramic acid alpha-1-phosphate. N-Acetylmuramate + ATP <=> N-Acetylmuramic acid alpha-1-phosphate + ADP (R11024, EC 2.7.1.221). Catalysed by N-acetylmuramate 1-kinase: CDO87_10615.
4) N-Acetylmuramic acid alpha-1-phosphate => UDP-N-acetylmuramate. N-Acetylmuramic acid alpha-1-phosphate + UTP <=> UDP-N-acetylmuramate + Diphosphate (R11025, EC 2.7.7.99). Catalysed by N-acetyl-alpha-D-muramate 1-phosphate uridylyltransferase: CDO87_10610.

## Further reactions
- D-Mannose 6-phosphate <=> D-Mannose 1-phosphate (R01818, EC 5.4.2.8). Catalysed by phosphomannomutase: CDO87_10735.
- dTDP-4-oxo-6-deoxy-D-glucose <=> dTDP-4-dehydro-beta-L-rhamnose (R06514, EC 5.1.3.13). Catalysed by dTDP-4-dehydrorhamnose 3,5-epimerase: rfbC (CDO87_26150).
- UDP-glucose <=> UDP-alpha-D-galactose (R00291, EC 5.1.3.2). Catalysed by UDP-glucose 4-epimerase: galE (CDO87_11270), CDO87_23160.
- D-Glucose 1-phosphate => ADP-glucose. ATP + D-Glucose 1-phosphate <=> Diphosphate + ADP-glucose (R00948, EC 2.7.7.27). Catalysed by glucose-1-phosphate adenylyltransferase: glgC (CDO87_11400).
- alpha-D-Glucose 6-phosphate <=> D-Fructose 6-phosphate (R13199, EC 5.3.1.9). Catalysed by glucose-6-phosphate isomerase: CDO87_00030.
- UDP-glucose => UDP-6-sulfoquinovose. UDP-glucose + Sulfite <=> UDP-6-sulfoquinovose + H2O (R05775, EC 3.13.1.1). Catalysed by UDP-sulfoquinovose synthase: CDO87_19040.
- N-Acetyl-D-glucosamine => N-Acetyl-alpha-D-glucosamine 1-phosphate. N-Acetyl-D-glucosamine + ATP <=> N-Acetyl-alpha-D-glucosamine 1-phosphate + ADP (R08968, EC 2.7.1.162, 2.7.1.-). Catalysed by N-acetylmuramate 1-kinase: CDO87_10615.
- D-Fructose => D-Fructose 6-phosphate. ATP + D-Fructose <=> ADP + D-Fructose 6-phosphate (R00760, EC 2.7.1.4). Catalysed by fructokinase: CDO87_07630.

## Modules complete in this genome
- UDP-Glc biosynthesis, Glc => UDP-Glc (M00549)
- UDP-GlcNAc biosynthesis, prokaryotes, Fru-6P => UDP-GlcNAc (M00909)
- UDP-MurNAc biosynthesis, Fru-6P => UDP-MurNAc (M00995)
- UDP-GlcA/GalA biosynthesis, UDP-Glc => UDP-GlcA => UDP-GalA (M00999)
